One subsystem of Model Exported from COBRA Toolbox (hongzhonglu/yeast_GEM_multi_omics_analysis), a genome-scale metabolic model of Saccharomyces cerevisiae S288C: 20 reactions and 10 genes.

1. cis-prenyltransferase step 01
   farnesyl diphosphate + isopentenyl diphosphate -> diphosphate + geranylgeranyl diphosphate  (cytoplasm)
   Genes: RER2 or SRT1

2. cis-prenyltransferase step 03
   isopentenyl diphosphate + pentaprenyl diphosphate -> diphosphate + hexaprenyl diphosphate  (cytoplasm)
   Genes: RER2 or SRT1

3. cis-prenyltransferase step 04
   hexaprenyl diphosphate + isopentenyl diphosphate -> diphosphate + heptaprenyl diphosphate  (cytoplasm)
   Genes: RER2 or SRT1

4. cis-prenyltransferase step 05
   heptaprenyl diphosphate + isopentenyl diphosphate -> diphosphate + octaprenyl diphosphate  (cytoplasm)
   Genes: RER2 or SRT1

5. cis-prenyltransferase step 06
   isopentenyl diphosphate + octaprenyl diphosphate -> diphosphate + nonaprenyl diphosphate  (cytoplasm)
   Genes: RER2 or SRT1

6. cis-prenyltransferase step 07
   isopentenyl diphosphate + nonaprenyl diphosphate -> decaprenyl diphosphate + diphosphate  (cytoplasm)
   Genes: RER2 or SRT1

7. cis-prenyltransferase step 08
   decaprenyl diphosphate + isopentenyl diphosphate -> diphosphate + undecaprenyl diphosphate  (cytoplasm)
   Genes: RER2 or SRT1

8. cis-prenyltransferase step 09
   isopentenyl diphosphate + undecaprenyl diphosphate -> diphosphate + dodecaprenyl diphosphate  (cytoplasm)
   Genes: RER2 or SRT1

9. cis-prenyltransferase step 10
   dodecaprenyl diphosphate + isopentenyl diphosphate -> diphosphate + tridecaprenyl diphosphate  (cytoplasm)
   Genes: RER2 or SRT1

10. cis-prenyltransferase step 11
   isopentenyl diphosphate + tridecaprenyl diphosphate -> diphosphate + tetradecaprenyl diphosphate  (cytoplasm)
   Genes: RER2 or SRT1

11. cis-prenyltransferase step 12
   isopentenyl diphosphate + tetradecaprenyl diphosphate -> diphosphate + pentadecaprenyl diphosphate  (cytoplasm)
   Genes: RER2 or SRT1

12. cis-prenyltransferase step 13
   isopentenyl diphosphate + pentadecaprenyl diphosphate -> diphosphate + hexadecaprenyl diphosphate  (cytoplasm)
   Genes: RER2 or SRT1

13. hydroxymethylglutaryl CoA reductase
   3-hydroxy-3-methylglutaryl-CoA + 2 H+ + 2 NADPH -> (R)-mevalonate + CoA + 2 NADP(+)  (cytoplasm)
   Genes: HMG2 or HMG1
   Note: alternative MetaNetX ID MNXR100659 (PR #220)

14. mevalonate kinase (ctp)
   (R)-mevalonate + CTP -> (R)-5-phosphomevalonic acid + CDP + H+  (cytoplasm)
   Genes: ERG12

15. phosphomevalonate kinase
   (R)-5-phosphomevalonic acid + ATP -> (R)-5-diphosphomevalonic acid + ADP  (cytoplasm)
   Genes: ERG8

16. mevalonate pyrophoshate decarboxylase
   (R)-5-diphosphomevalonic acid + ATP -> ADP + CO2 + isopentenyl diphosphate + phosphate  (cytoplasm)
   Genes: MVD1

17. dimethylallyltranstransferase
   isopentenyl diphosphate + prenyl diphosphate(3-) -> diphosphate + geranyl diphosphate  (cytoplasm)
   Genes: ERG20

18. geranyltranstransferase
   geranyl diphosphate + isopentenyl diphosphate -> farnesyl diphosphate + diphosphate  (cytoplasm)
   Genes: ERG20

19. isopentenyl-diphosphate D-isomerase
   isopentenyl diphosphate <-> prenyl diphosphate(3-)  (cytoplasm)
   Genes: IDI1

20. hydroxymethylglutaryl CoA synthase
   acetoacetyl-CoA + acetyl-CoA + H2O -> 3-hydroxy-3-methylglutaryl-CoA + CoA + H+  (cytoplasm)
   Genes: ERG13

Genes: RER2, SRT1, ERG20, HMG2, HMG1, ERG13, IDI1, ERG12, MVD1, ERG8

Subsystem: Terpenoid backbone biosynthesis